Genome-scale metabolic model of Lipomyces starkeyi (LabFisUFV/lista-GEM): beta-Alanine metabolism
Organism: an organism or community that the file does not name
16 reactions and 15 genes.

reaction | equation | compartment | EC | gene rule | PMID
aldehyde dehydrogenase (3-aminopropanal, NAD) | 3-aminopropanal + H2O + NAD → beta-alanine + 2 H+ + NADH | cytoplasm | 1.2.1.3 | ODQ69510.1 or ODQ70419.1 or ODQ72007.1 or ODQ73381.1 or ODQ75322.1 or ODQ69191.1 or ODQ69510.1 or ODQ70419.1 or ODQ72007.1 or ODQ73381.1 or ODQ75322.1 or ODQ70788.1 or ODQ69191.1 or ODQ69510.1 or ODQ70419.1 or ODQ72007.1 or ODQ73381.1 or ODQ75322.1 | -
pantothenate synthase | (R)-pantoate + ATP + beta-alanine → (R)-pantothenate + AMP + diphosphate + H+ | cytoplasm | 6.3.2.1 | ODQ74661.1 | -
aldehyde dehydrogenase (acetaldehyde, NADP) | acetaldehyde + H2O + NADP(+) → acetate + 2 H+ + NADPH | cytoplasm | 1.2.1.4 | ODQ69510.1 or ODQ70419.1 or ODQ72007.1 or ODQ73381.1 or ODQ75322.1 or ODQ69191.1 or ODQ69510.1 or ODQ70419.1 or ODQ72007.1 or ODQ73381.1 or ODQ75322.1 or ODQ69191.1 or ODQ69510.1 or ODQ70419.1 or ODQ72007.1 or ODQ73381.1 or ODQ75322.1 | -
aldehyde dehydrogenase (acetylaldehyde, NAD) | acetaldehyde + H2O + NAD → acetate + 2 H+ + NADH | mitochondrion | 1.2.1.5 | ODQ69191.1 or ODQ69510.1 or ODQ70419.1 or ODQ71777.1 or ODQ72007.1 or ODQ73381.1 or ODQ75322.1 or ODQ69510.1 or ODQ70419.1 or ODQ72007.1 or ODQ73381.1 or ODQ75322.1 or ODQ69191.1 or ODQ69510.1 or ODQ70419.1 or ODQ72007.1 or ODQ73381.1 or ODQ75322.1 or ODQ69191.1 or ODQ69510.1 or ODQ70419.1 or ODQ72007.1 or ODQ73381.1 or ODQ75322.1 | -
aldehyde dehydrogenase (acetylaldehyde, NADP) | acetaldehyde + H2O + NADP(+) → acetate + 2 H+ + NADPH | mitochondrion | 1.2.1.5 | ODQ69191.1 or ODQ69510.1 or ODQ70419.1 or ODQ71777.1 or ODQ72007.1 or ODQ73381.1 or ODQ75322.1 or ODQ69510.1 or ODQ70419.1 or ODQ72007.1 or ODQ73381.1 or ODQ75322.1 or ODQ69191.1 or ODQ69510.1 or ODQ70419.1 or ODQ72007.1 or ODQ73381.1 or ODQ75322.1 or ODQ69191.1 or ODQ69510.1 or ODQ70419.1 or ODQ72007.1 or ODQ73381.1 or ODQ75322.1 | -
aldehyde dehydrogenase (indole-3-acetaldehyde, NAD) | H2O + indol-3-ylacetaldehyde + NAD → 2 H+ + indole-3-acetate + NADH | mitochondrion | 1.2.1.5 | ODQ69191.1 or ODQ69510.1 or ODQ70419.1 or ODQ71777.1 or ODQ72007.1 or ODQ73381.1 or ODQ75322.1 or ODQ69510.1 or ODQ70419.1 or ODQ72007.1 or ODQ73381.1 or ODQ75322.1 or ODQ69191.1 or ODQ69510.1 or ODQ70419.1 or ODQ72007.1 or ODQ73381.1 or ODQ75322.1 or ODQ69191.1 or ODQ69510.1 or ODQ70419.1 or ODQ72007.1 or ODQ73381.1 or ODQ75322.1 | -
aldehyde dehydrogenase (indole-3-acetaldehyde, NADP) | H2O + indol-3-ylacetaldehyde + NADP(+) → 2 H+ + indole-3-acetate + NADPH | cytoplasm | 1.2.1.4 | ODQ69510.1 or ODQ70419.1 or ODQ72007.1 or ODQ73381.1 or ODQ75322.1 or ODQ69191.1 or ODQ69510.1 or ODQ70419.1 or ODQ72007.1 or ODQ73381.1 or ODQ75322.1 or ODQ69191.1 or ODQ69510.1 or ODQ70419.1 or ODQ72007.1 or ODQ73381.1 or ODQ75322.1 | -
aldehyde dehydrogenase (indole-3-acetaldehyde, NADP) | H2O + indol-3-ylacetaldehyde + NADP(+) → 2 H+ + indole-3-acetate + NADPH | mitochondrion | 1.2.1.5 | ODQ69191.1 or ODQ69510.1 or ODQ70419.1 or ODQ71777.1 or ODQ72007.1 or ODQ73381.1 or ODQ75322.1 or ODQ69510.1 or ODQ70419.1 or ODQ72007.1 or ODQ73381.1 or ODQ75322.1 or ODQ69191.1 or ODQ69510.1 or ODQ70419.1 or ODQ72007.1 or ODQ73381.1 or ODQ75322.1 or ODQ69191.1 or ODQ69510.1 or ODQ70419.1 or ODQ72007.1 or ODQ73381.1 or ODQ75322.1 | -
aldehyde dehydrogenase (phenylacetaldehyde, NAD) | H2O + NAD + phenylacetaldehyde → 2 H+ + NADH + phenylacetic acid | cytoplasm | 1.2.1.3 | ODQ69510.1 or ODQ70419.1 or ODQ72007.1 or ODQ73381.1 or ODQ75322.1 or ODQ69191.1 or ODQ69510.1 or ODQ70419.1 or ODQ72007.1 or ODQ73381.1 or ODQ75322.1 or ODQ69191.1 or ODQ69510.1 or ODQ70419.1 or ODQ72007.1 or ODQ73381.1 or ODQ75322.1 | -
Aminobutyraldehyde dehydrogenase | 4-aminobutanal + H2O + NAD → gamma-aminobutyrate + 2 H+ + NADH | mitochondrion | 1.2.1.5 | ODQ69191.1 or ODQ69510.1 or ODQ70419.1 or ODQ71777.1 or ODQ72007.1 or ODQ73381.1 or ODQ75322.1 or ODQ69510.1 or ODQ70419.1 or ODQ72007.1 or ODQ73381.1 or ODQ75322.1 or ODQ69191.1 or ODQ69510.1 or ODQ70419.1 or ODQ72007.1 or ODQ73381.1 or ODQ75322.1 or ODQ69191.1 or ODQ69510.1 or ODQ70419.1 or ODQ72007.1 or ODQ73381.1 or ODQ75322.1 | -
spermidine synthase | putrescine + S-adenosylmethioninamine → 5'-S-methyl-5'-thioadenosine + H+ + spermidine | cytoplasm | 2.5.1.16 | ODQ73895.1 or ODQ74455.1 or ODQ76371.1 | -
spermine synthase | S-adenosylmethioninamine + spermidine → 5'-S-methyl-5'-thioadenosine + H+ + spermine | cytoplasm | 2.5.1.22 | ODQ73895.1 or ODQ74455.1 or ODQ76371.1 | -
acetaldehyde dehydrogenase | acetaldehyde + H2O + NAD → acetate + H+ + NADH | cytoplasm | 1.2.1.3 | ODQ69191.1 or ODQ69510.1 or ODQ70419.1 or ODQ71777.1 or ODQ72007.1 or ODQ73381.1 or ODQ75322.1 or ODQ69510.1 or ODQ70419.1 or ODQ72007.1 or ODQ73381.1 or ODQ75322.1 or ODQ69191.1 or ODQ69510.1 or ODQ70419.1 or ODQ72007.1 or ODQ73381.1 or ODQ75322.1 or ODQ70788.1 or ODQ69191.1 or ODQ69510.1 or ODQ70419.1 or ODQ72007.1 or ODQ73381.1 or ODQ75322.1 | -
L-aspartate 1-carboxy-lyase (beta-alanine-forming) | H+ + L-aspartate → beta-alanine + CO2 | cytoplasm | 4.1.1.15 | ODQ71733.1 or ODQ71976.1 or ODQ71733.1 or ODQ71976.1 | -
4-aminobutyrate transaminase | 2-oxoglutarate + gamma-aminobutyrate → L-glutamate + succinic semialdehyde | cytoplasm | 2.6.1.19 | ODQ74274.1 | -
glutamate decarboxylase | H+ + L-glutamate → CO2 + gamma-aminobutyrate | cytoplasm | 4.1.1.15 | ODQ71733.1 or ODQ71976.1 | -